Butanoate metabolism in Acinetobacter baumannii strain 470.1295
Subsystem of iCN718 strain model 470.1295, a genome-scale metabolic model of Acinetobacter baumannii strain 470.1295. It holds 15 reactions and 42 genes.

1. Butanol synthase, EC 1.1.1, 1.1.1.-
   Butanal C4H8O + H+ + NADH <-> 1-Butanol + NAD+  (cytosol)
   Genes: ABAYE0043 or ABAYE0109 or ABAYE0479 or ABAYE1356 or ABAYE2589 or ABAYE2607 or ABAYE2613 or ABAYE2618 or ABAYE2845 or ABAYE3187 or ABAYE3378

2. Aminobutyraldehyde dehydrogenase, EC 1.2.1.-, 1.2.1.19, 1.2.1.3
   4-Aminobutanal + H2O + NAD+ -> 4-Aminobutanoate + 2 H+ + NADH  (cytosol)
   Genes: ABAYE1028 or ABAYE1460 or ABAYE2333 or ABAYE2837

3. 4-aminobutyrate transaminase, EC 2.6.1.19
   4-Aminobutanoate + 2-Oxoglutarate <-> L-Glutamate + Succinic semialdehyde  (cytosol)
   Genes: ABAYE0209

4. Succinate-semialdehyde dehydrogenase (NAD), EC 1.2.1.16, 1.2.1.24
   H2O + NAD+ + Succinic semialdehyde -> 2 H+ + NADH + Succinate  (cytosol)
   Genes: gabD [ABAYE0210] or gabD [ABAYE2329] or gabD [ABAYE2958]

5. 3-oxoacid CoA-transferase (Succinyl-CoA: acetoacetate), EC 2.8.3.5
   Acetoacetate + Succinyl-CoA <-> Acetoacetyl-CoA + Succinate  (cytosol)
   Genes: ABAYE1913 and ABAYE1914

6. 3-hydroxyacyl-CoA dehydrogenase (acetoacetyl-CoA), EC 1.1.1.35
   Acetoacetyl-CoA + H+ + NADH <-> (S)-3-Hydroxybutanoyl-CoA + NAD+  (cytosol)
   Genes: ABAYE1411 or ABAYE2460 or ABAYE3470

7. 3-Hydroxybutanoyl-CoA:NADP+ oxidoreductase, EC 1.1.1.157, 1.1.1.35
   Acetoacetyl-CoA + H+ + NADPH <-> (S)-3-Hydroxybutanoyl-CoA + NADP+  (cytosol)
   Genes: ABAYE2306 or ABAYE2368

8. 3 hydroxyacyl CoA dehydratase  3 hydroxybutanoyl CoA
   (S)-3-Hydroxybutanoyl-CoA <-> (R)-3-Hydroxybutyryl-CoA  (cytosol)
   Genes: ABAYE0628 or ABAYE3470

9. Succinate-semialdehyde dehydrogenase (NADP), EC 1.2.1.16, 1.2.1.79
   H2O + NADP+ + Succinic semialdehyde -> 2 H+ + NADPH + Succinate  (cytosol)
   Genes: gabD [ABAYE0210] or gabD [ABAYE2329] or gabD [ABAYE2958]

10. 3-HYDROXYBUTYRATE-DEHYDROGENASE-RXN, EC 1.1.1.30
   (R)-3-Hydroxybutanoate + NAD+ <-> Acetoacetate + H+ + NADH  (cytosol)
   Genes: ABAYE1909

11. R R  butanediol dehydrogenase, EC 1.1.1.4
   R R 2 3 Butanediol C4H10O2 + NAD+ <-> R Acetoin C4H8O2 + H+ + NADH  (cytosol)
   Genes: ABAYE1943

12. Acetoin dehydrogenase, EC 1.1.1.303
   R Acetoin C4H8O2 + NAD+ -> Diacetyl C4H6O2 + H+ + NADH  (cytosol)
   Genes: ABAYE1944

13. Acetoin dehydrogenase
   R Acetoin C4H8O2 + NADP+ -> Diacetyl C4H6O2 + H+ + NADPH  (cytosol)
   Genes: ABAYE1944

14. Malate decarboxylating oxidoreductase (decarboxylating), EC 1.1.1.83
   D-Malate + NAD+ -> CO2 + NADH + Pyruvate  (cytosol)
   Genes: ABAYE2964

15. HMGL_2
   Hydroxymethylglutaryl CoA C27H39N7O20P3S -> Acetoacetate + Acetyl-CoA + H+  (cytosol)
   Genes: ABAYE0482 or ABAYE0915 or ABAYE2065 or ABAYE2290 or ABAYE2304 or ABAYE2311 or ABAYE2369 or ABAYE2370 or ABAYE2628 or ABAYE2852 or ABAYE3186 or ABAYE3470 or ABAYE3763 or ABAYE3764